Pathway: Biosynthesis of secondary metabolites - Chlorobium limicola (part 2 of 2)
KEGG pathway cli01110
Organism: Chlorobium limicola (Prokaryotes > Bacteria > Chlorobiota > Chlorobium)
Derived from the reference map by orthology, which does not show that the pathway is active here.

[Further reactions]
  Acetaldehyde <=> Acetate. Acetaldehyde + NAD+ + H2O <=> Acetate + NADH + H+ (R00710, EC 1.2.1.3). Catalysed by aldehyde dehydrogenase (NAD+): Clim_2085.
  Acetate <=> Acetyl-CoA. ATP + Acetate + CoA <=> AMP + Diphosphate + Acetyl-CoA (R00235, EC 6.2.1.1). Catalysed by acetyl-CoA synthetase: Clim_0597.
  Malonyl-CoA <=> Dodecanoyl-[acyl-carrier protein]. Malonyl-CoA + Acetyl-CoA <=> Dodecanoyl-[acyl-carrier protein] (R11671). Catalysed by 3-oxoacyl-[acyl-carrier protein] reductase: Clim_0167; enoyl-[acyl-carrier protein] reductase I: Clim_0552; [acyl-carrier-protein] S-malonyltransferase: Clim_0168.
  L-Aspartate <=> Oxaloacetate. L-Aspartate + 2-Oxoglutarate <=> Oxaloacetate + L-Glutamate (R00355, EC 2.6.1.1). Catalysed by aspartate aminotransferase: Clim_1187.
  Pyruvate <=> Acetyl-CoA. Pyruvate + CoA + NAD+ <=> Acetyl-CoA + CO2 + NADH + H+ (R00209, EC 1.2.1.104). Catalysed by dihydrolipoyl dehydrogenase: Clim_1379, Clim_1494.
  Pyruvate <=> Acetyl-CoA. 2 Reduced ferredoxin + Acetyl-CoA + CO2 + 2 H+ <=> 2 Oxidized ferredoxin + Pyruvate + CoA (R01196, EC 1.2.7.1, 1.2.7.11). Catalysed by 2-oxoglutarate/2-oxoacid ferredoxin oxidoreductase subunit alpha: Clim_0204, Clim_1123; 2-oxoglutarate/2-oxoacid ferredoxin oxidoreductase subunit beta: Clim_0203, Clim_1124; pyruvate-ferredoxin/flavodoxin oxidoreductase: Clim_0618.
  Oxaloacetate <=> Phosphoenolpyruvate. GTP + Oxaloacetate <=> GDP + Phosphoenolpyruvate + CO2 (R00431, EC 4.1.1.32). Catalysed by phosphoenolpyruvate carboxykinase (GTP): Clim_0031.
  Oxaloacetate <=> Phosphoenolpyruvate. ITP + Oxaloacetate <=> IDP + Phosphoenolpyruvate + CO2 (R00726, EC 4.1.1.32). Catalysed by phosphoenolpyruvate carboxykinase (GTP): Clim_0031.
  Sinapyl alcohol <=> Syringyl lignin (R03919, EC 1.11.1.21). Catalysed by catalase-peroxidase: Clim_0134.
  L-Tyrosine <=> 3-(4-Hydroxyphenyl)pyruvate. L-Tyrosine + 2-Oxoglutarate <=> 3-(4-Hydroxyphenyl)pyruvate + L-Glutamate (R00734, EC 2.6.1.1, 2.6.1.9). Catalysed by aspartate aminotransferase: Clim_1187; histidinol-phosphate aminotransferase: Clim_1169.
  Coniferyl alcohol <=> Guaiacyl lignin (R02596, EC 1.11.1.21). Catalysed by catalase-peroxidase: Clim_0134.
  4-Coumaryl alcohol <=> p-Hydroxyphenyl lignin (R04007, EC 1.11.1.21). Catalysed by catalase-peroxidase: Clim_0134.
  Geranylgeranyl diphosphate <=> Phytyl diphosphate. Geranylgeranyl diphosphate + 3 H+ + 3 NADPH <=> Phytyl diphosphate + 3 NADP+ (R02063, EC 1.3.1.83). Catalysed by geranylgeranyl diphosphate/geranylgeranyl-bacteriochlorophyllide a reductase: Clim_0022.
  all-trans-Neurosporene <=> Chloroxanthin. all-trans-Neurosporene + H2O <=> Chloroxanthin (R07532, EC 4.2.1.131). Catalysed by carotenoid 1,2-hydratase: Clim_0360.
  Spheroidene <=> Hydroxyspheroidene. Spheroidene + H2O <=> Hydroxyspheroidene (R07536, EC 4.2.1.131). Catalysed by carotenoid 1,2-hydratase: Clim_0360.
  Spheroidenone <=> Hydroxyspheroidenone. Spheroidenone + H2O <=> Hydroxyspheroidenone (R07539, EC 4.2.1.131). Catalysed by carotenoid 1,2-hydratase: Clim_0360.
  Dimethylallyl diphosphate <=> tRNA containing 6-isopentenyladenosine. Dimethylallyl diphosphate + tRNA adenine <=> Diphosphate + tRNA containing 6-isopentenyladenosine (R01122, EC 2.5.1.75). Catalysed by tRNA dimethylallyltransferase: Clim_0959.
  Dimethylallyl diphosphate <=> 1-Hydroxy-2-methyl-2-butenyl 4-diphosphate. Dimethylallyl diphosphate + 2 Oxidized ferredoxin + H2O <=> 1-Hydroxy-2-methyl-2-butenyl 4-diphosphate + 2 Reduced ferredoxin + 2 H+ (R08210, EC 1.17.7.4). Catalysed by 4-hydroxy-3-methylbut-2-en-1-yl diphosphate reductase: Clim_0345.
  L-Valine <=> 3-Methyl-2-oxobutanoic acid. L-Valine + Pyruvate <=> 3-Methyl-2-oxobutanoic acid + L-Alanine (R01215, EC 2.6.1.66). Catalysed by alanine-synthesizing transaminase: Clim_1803.
  2-Oxoglutarate <=> Succinyl-CoA. 2 Reduced ferredoxin + Succinyl-CoA + CO2 + 2 H+ <=> 2 Oxidized ferredoxin + 2-Oxoglutarate + CoA (R01197, EC 1.2.7.11, 1.2.7.3). Catalysed by 2-oxoglutarate/2-oxoacid ferredoxin oxidoreductase subunit alpha: Clim_0204, Clim_1123; 2-oxoglutarate/2-oxoacid ferredoxin oxidoreductase subunit beta: Clim_0203, Clim_1124.
  2-Oxoglutarate <=> Succinyl-CoA. 2-Oxoglutarate + CoA + NAD+ <=> Succinyl-CoA + CO2 + NADH + H+ (R08549, EC 1.2.1.105). Catalysed by 2-oxoglutarate dehydrogenase E1 component: Clim_1377; dihydrolipoyl dehydrogenase: Clim_1379, Clim_1494; 2-oxoglutarate dehydrogenase E2 component (dihydrolipoamide succinyltransferase): Clim_1378.
  L-Glutamate <=> 2-Oxoglutarate. 2 L-Glutamate + NADP+ <=> L-Glutamine + 2-Oxoglutarate + NADPH + H+ (R00114, EC 1.4.1.13). Catalysed by glutamate synthase (NADPH) large chain: Clim_1937; glutamate synthase (NADPH) small chain: Clim_1936, Clim_2002.
  L-Glutamate <=> L-Glutamyl 5-phosphate. ATP + L-Glutamate <=> ADP + L-Glutamyl 5-phosphate (R00239, EC 2.7.2.11). Catalysed by glutamate 5-kinase: Clim_1683.
  L-Glutamate <=> N-Acetyl-L-glutamate. Acetyl-CoA + L-Glutamate <=> CoA + N-Acetyl-L-glutamate (R00259, EC 2.3.1.1). Catalysed by amino-acid N-acetyltransferase: Clim_2284; glutamate N-acetyltransferase / amino-acid N-acetyltransferase: Clim_1246.
  N-Acetyl-L-glutamate <=> N-Acetyl-L-glutamate 5-phosphate. ATP + N-Acetyl-L-glutamate <=> ADP + N-Acetyl-L-glutamate 5-phosphate (R02649, EC 2.7.2.8). Catalysed by acetylglutamate kinase: Clim_1247.
  Uroporphyrinogen I <=> Coproporphyrinogen I. Uroporphyrinogen I <=> Coproporphyrinogen I + 4 CO2 (R04972, EC 4.1.1.37). Catalysed by uroporphyrinogen decarboxylase: Clim_2341.
  Coproporphyrinogen III <=> Coproporphyrin III. Coproporphyrinogen III + 3 Oxygen <=> Coproporphyrin III + 3 Hydrogen peroxide (R04178, EC 1.3.3.15). Catalysed by protoporphyrinogen/coproporphyrinogen III oxidase: Clim_0884.
  Protoporphyrin <=> Magnesium protoporphyrin. ATP + Protoporphyrin + Magnesium cation + H2O <=> ADP + Orthophosphate + Magnesium protoporphyrin + 2 H+ (R03877, EC 6.6.1.1). Catalysed by magnesium chelatase subunit H: Clim_2154, Clim_2156; magnesium chelatase subunit D: Clim_1020, Clim_1492; magnesium chelatase subunit I: Clim_1021, Clim_1493.
  Magnesium protoporphyrin <=> Magnesium protoporphyrin monomethyl ester. S-Adenosyl-L-methionine + Magnesium protoporphyrin <=> S-Adenosyl-L-homocysteine + Magnesium protoporphyrin monomethyl ester (R04237, EC 2.1.1.11). Catalysed by magnesium-protoporphyrin O-methyltransferase: Clim_2157.
  13(1)-Oxo-magnesium-protoporphyrin IX 13-monomethyl ester <=> Divinylprotochlorophyllide. 13(1)-Oxo-magnesium-protoporphyrin IX 13-monomethyl ester + S-Adenosyl-L-methionine <=> Divinylprotochlorophyllide + 5'-Deoxyadenosine + L-Methionine (R06270, EC 1.21.98.3). Catalysed by anaerobic magnesium-protoporphyrin IX monomethyl ester cyclase: Clim_2158.
  13(1)-Hydroxy-magnesium-protoporphyrin IX 13-monomethyl ester <=> 13(1)-Oxo-magnesium-protoporphyrin IX 13-monomethyl ester. 13(1)-Hydroxy-magnesium-protoporphyrin IX 13-monomethyl ester + S-Adenosyl-L-methionine <=> 13(1)-Oxo-magnesium-protoporphyrin IX 13-monomethyl ester + 5'-Deoxyadenosine + L-Methionine (R06269, EC 1.21.98.3). Catalysed by anaerobic magnesium-protoporphyrin IX monomethyl ester cyclase: Clim_2158.
  Magnesium protoporphyrin monomethyl ester <=> 13(1)-Hydroxy-magnesium-protoporphyrin IX 13-monomethyl ester. Magnesium protoporphyrin monomethyl ester + S-Adenosyl-L-methionine + H2O <=> 13(1)-Hydroxy-magnesium-protoporphyrin IX 13-monomethyl ester + 5'-Deoxyadenosine + L-Methionine (R06268, EC 1.21.98.3). Catalysed by anaerobic magnesium-protoporphyrin IX monomethyl ester cyclase: Clim_2158.
  3-Phospho-D-glycerate <=> 3-Phospho-D-glyceroyl phosphate. ATP + 3-Phospho-D-glycerate <=> ADP + 3-Phospho-D-glyceroyl phosphate (R01512, EC 2.7.2.3). Catalysed by phosphoglycerate kinase: Clim_2515.
  3-Phospho-D-glycerate <=> 3-Phosphonooxypyruvate. 3-Phospho-D-glycerate + NAD+ <=> 3-Phosphonooxypyruvate + NADH + H+ (R01513, EC 1.1.1.95). Catalysed by D-3-phosphoglycerate dehydrogenase / 2-oxoglutarate reductase: Clim_0967, Clim_1897.
  L-Serine <=> O-Phospho-L-serine. O-Phospho-L-serine + H2O <=> L-Serine + Orthophosphate (R00582, EC 3.1.3.3). Catalysed by phosphoserine phosphatase: Clim_0216.
  L-Serine <=> L-Cysteine. L-Serine + Hydrogen sulfide <=> L-Cysteine + H2O (R00891, EC 4.2.1.22). Catalysed by cystathionine beta-synthase: Clim_2126.
  L-Serine <=> L-Cystathionine. L-Serine + L-Homocysteine <=> L-Cystathionine + H2O (R01290, EC 4.2.1.22). Catalysed by cystathionine beta-synthase: Clim_2126.
  L-Homocysteine <=> L-Methionine. 5-Methyltetrahydrofolate + L-Homocysteine <=> Tetrahydrofolate + L-Methionine (R00946, EC 2.1.1.13). Catalysed by 5-methyltetrahydrofolate--homocysteine methyltransferase: Clim_2062.
  2-(2'-Methylthio)ethylmalic acid <=> 3-(2'-Methylthio)ethylmalic acid (R08620, EC 4.2.1.170). Catalysed by 3-isopropylmalate/(R)-2-methylmalate dehydratase large subunit: Clim_0737.
  2-Oxo-5-methylthiopentanoic acid <=> Homomethionine. 2-Oxo-5-methylthiopentanoic acid + L-Amino acid <=> Homomethionine + 2-Oxo acid (R08622, EC 2.6.1.-). Catalysed by branched-chain amino acid aminotransferase: Clim_1869.
  2-Phospho-D-glycerate <=> Phosphoenolpyruvate. 2-Phospho-D-glycerate <=> Phosphoenolpyruvate + H2O (R00658, EC 4.2.1.11). Catalysed by enolase 1/2/3: Clim_0186.
  2-Phospho-D-glycerate <=> 3-Phospho-D-glycerate (R01518, EC 5.4.2.11). Catalysed by 2,3-bisphosphoglycerate-dependent phosphoglycerate mutase: Clim_1938.
  Ammonia <=> L-Glutamine. L-Glutamine + H2O <=> L-Glutamate + Ammonia (R00256, EC 3.5.1.2, 6.3.5.5). Catalysed by carbamoyl-phosphate synthase large subunit: Clim_0467, Clim_1967; carbamoyl-phosphate synthase small subunit: Clim_2299; phosphoribosylformylglycinamidine synthase subunit PurQ / glutaminase: Clim_1523.
  L-Proline <=> (S)-1-Pyrroline-5-carboxylate. L-Proline + NAD+ <=> (S)-1-Pyrroline-5-carboxylate + NADH + H+ (R01248, EC 1.5.1.2). Catalysed by pyrroline-5-carboxylate reductase: Clim_2306.
  L-Proline <=> (S)-1-Pyrroline-5-carboxylate. L-Proline + NADP+ <=> (S)-1-Pyrroline-5-carboxylate + NADPH + H+ (R01251, EC 1.5.1.2). Catalysed by pyrroline-5-carboxylate reductase: Clim_2306.
  ATP + Glycerol <=> ADP + sn-Glycerol 3-phosphate (R00847, EC 2.7.1.30). Catalysed by glycerol kinase: Clim_0140.
  Links D-Glyceraldehyde and D-Glycerate. D-Glyceraldehyde + NAD+ + H2O <=> D-Glycerate + NADH + H+ (R01752, EC 1.2.1.3). Catalysed by aldehyde dehydrogenase (NAD+): Clim_2085.
  CDP-diacylglycerol <=> Phosphatidylserine. CDP-diacylglycerol + L-Serine <=> CMP + Phosphatidylserine (R01800, EC 2.7.8.8). Catalysed by CDP-diacylglycerol---serine O-phosphatidyltransferase: Clim_1525.
  Phosphatidylserine <=> Phosphatidylethanolamine. Phosphatidylserine <=> Phosphatidylethanolamine + CO2 (R02055, EC 4.1.1.65). Catalysed by phosphatidylserine decarboxylase: Clim_0625.
  Phosphatidate <=> CDP-diacylglycerol. CTP + Phosphatidate <=> Diphosphate + CDP-diacylglycerol (R01799, EC 2.7.7.41). Catalysed by phosphatidate cytidylyltransferase: Clim_0293.
  Phosphatidate <=> 1-Acyl-sn-glycerol 3-phosphate. Phosphatidate + CoA <=> 1-Acyl-sn-glycerol 3-phosphate + Acyl-CoA (R02241, EC 2.3.1.51). Catalysed by 1-acyl-sn-glycerol-3-phosphate acyltransferase: Clim_1625, Clim_2335.
  ADP <=> ATP. ATP + NDP <=> ADP + Nucleoside triphosphate (R00331, EC 2.7.4.6). Catalysed by nucleoside-diphosphate kinase: Clim_2180.
  L-Glutamate 5-semialdehyde <=> L-Glutamyl 5-phosphate. L-Glutamate 5-semialdehyde + Orthophosphate + NADP+ <=> L-Glutamyl 5-phosphate + NADPH + H+ (R03313, EC 1.2.1.41). Catalysed by glutamate-5-semialdehyde dehydrogenase: Clim_1684.
  N-Acetyl-L-glutamate 5-semialdehyde <=> N-Acetyl-L-glutamate 5-phosphate. N-Acetyl-L-glutamate 5-semialdehyde + Orthophosphate + NADP+ <=> N-Acetyl-L-glutamate 5-phosphate + NADPH + H+ (R03443, EC 1.2.1.38). Catalysed by N-acetyl-gamma-glutamyl-phosphate reductase: Clim_1245.
  sn-Glycerol 3-phosphate <=> Glycerone phosphate. sn-Glycerol 3-phosphate + NAD+ <=> Glycerone phosphate + NADH + H+ (R00842, EC 1.1.1.94). Catalysed by glycerol-3-phosphate dehydrogenase (NAD(P)+): Clim_2416.
  sn-Glycerol 3-phosphate <=> Glycerone phosphate. sn-Glycerol 3-phosphate + NADP+ <=> Glycerone phosphate + NADPH + H+ (R00844, EC 1.1.1.94). Catalysed by glycerol-3-phosphate dehydrogenase (NAD(P)+): Clim_2416.
  sn-Glycerol 3-phosphate <=> 1-Acyl-sn-glycerol 3-phosphate. Acyl phosphate + sn-Glycerol 3-phosphate <=> 1-Acyl-sn-glycerol 3-phosphate + Orthophosphate (R12241, EC 2.3.1.275). Catalysed by acyl phosphate:glycerol-3-phosphate acyltransferase: Clim_2417.
  D-Ribulose 5-phosphate <=> D-Xylulose 5-phosphate (R01529, EC 5.1.3.1). Catalysed by ribulose-phosphate 3-epimerase: Clim_0469.
  2-Polyprenyl-6-methoxy-1,4-benzoquinone <=> 2-Polyprenyl-3-methyl-6-methoxy-1,4-benzoquinone. 2-Polyprenyl-6-methoxy-1,4-benzoquinone + S-Adenosyl-L-methionine <=> 2-Polyprenyl-3-methyl-6-methoxy-1,4-benzoquinone + S-Adenosyl-L-homocysteine (R08774). Catalysed by demethylmenaquinone methyltransferase / 2-methoxy-6-polyprenyl-1,4-benzoquinol methylase: Clim_2013.
  D-Fructose 6-phosphate <=> D-Fructose 1,6-bisphosphate. ATP + D-Fructose 6-phosphate <=> ADP + D-Fructose 1,6-bisphosphate (R00756, EC 2.7.1.11). Catalysed by 6-phosphofructokinase 1: Clim_0452.
  D-Fructose 1,6-bisphosphate <=> Glycerone phosphate + D-Glyceraldehyde 3-phosphate (R01068, EC 4.1.2.13). Catalysed by fructose-bisphosphate aldolase, class I: Clim_1927; fructose-bisphosphate aldolase, class II: Clim_1253.
  D-Glyceraldehyde 3-phosphate <=> Glycerone phosphate (R01015, EC 5.3.1.1). Catalysed by triosephosphate isomerase (TIM): Clim_1670.
  D-Glyceraldehyde 3-phosphate <=> 3-Phospho-D-glyceroyl phosphate. D-Glyceraldehyde 3-phosphate + Orthophosphate + NAD+ <=> 3-Phospho-D-glyceroyl phosphate + NADH + H+ (R01061, EC 1.2.1.12). Catalysed by glyceraldehyde 3-phosphate dehydrogenase (phosphorylating): Clim_1689.
  D-Glyceraldehyde 3-phosphate + D-Fructose 6-phosphate <=> D-Erythrose 4-phosphate + D-Xylulose 5-phosphate. D-Fructose 6-phosphate + D-Glyceraldehyde 3-phosphate <=> D-Erythrose 4-phosphate + D-Xylulose 5-phosphate (R01067, EC 2.2.1.1). Catalysed by transketolase: Clim_0874, Clim_1184.
  D-Glyceraldehyde 3-phosphate + Sedoheptulose 7-phosphate <=> D-Xylulose 5-phosphate + D-Ribose 5-phosphate. Sedoheptulose 7-phosphate + D-Glyceraldehyde 3-phosphate <=> D-Ribose 5-phosphate + D-Xylulose 5-phosphate (R01641, EC 2.2.1.1). Catalysed by transketolase: Clim_0874, Clim_1184.
  D-Ribose 5-phosphate <=> 5-Phospho-alpha-D-ribose 1-diphosphate. ATP + D-Ribose 5-phosphate <=> AMP + 5-Phospho-alpha-D-ribose 1-diphosphate (R01049, EC 2.7.6.1). Catalysed by ribose-phosphate pyrophosphokinase: Clim_1541.
  D-Ribose 5-phosphate <=> D-Ribulose 5-phosphate (R01056, EC 5.3.1.6). Catalysed by ribose 5-phosphate isomerase B: Clim_1258.
  D-Glyceraldehyde 3-phosphate + Sedoheptulose 7-phosphate <=> D-Erythrose 4-phosphate + D-Fructose 6-phosphate. Sedoheptulose 7-phosphate + D-Glyceraldehyde 3-phosphate <=> D-Erythrose 4-phosphate + D-Fructose 6-phosphate (R08575, EC 2.2.1.2). Catalysed by transaldolase: Clim_2479.
  D-Fructose 6-phosphate <=> D-Fructose 1,6-bisphosphate. D-Fructose 1,6-bisphosphate + H2O <=> D-Fructose 6-phosphate + Orthophosphate (R00762, EC 3.1.3.11). Catalysed by fructose-1,6-bisphosphatase I: Clim_0557.
  L-2-Aminoadipate <=> 2-Oxoadipate. L-2-Aminoadipate + 2-Oxoglutarate <=> 2-Oxoadipate + L-Glutamate (R01939, EC 2.6.1.39). Catalysed by 2-aminoadipate transaminase: Clim_0073.
  2-Oxoadipate <=> Glutaryl-CoA. 2-Oxoadipate + CoA + NAD+ <=> Glutaryl-CoA + CO2 + NADH + H+ (R01933, EC 1.2.1.-). Catalysed by dihydrolipoyl dehydrogenase: Clim_1379, Clim_1494; 2-oxoglutarate dehydrogenase E2 component (dihydrolipoamide succinyltransferase): Clim_1378.
  Indole <=> L-Tryptophan. L-Serine + Indole <=> L-Tryptophan + H2O (R00674, EC 4.2.1.20). Catalysed by tryptophan synthase alpha chain: Clim_0501; tryptophan synthase beta chain: Clim_0491; tryptophan synthase beta chain: Clim_0256.
  L-Arginine <=> Agmatine. L-Arginine <=> Agmatine + CO2 (R00566, EC 4.1.1.19). Catalysed by arginine decarboxylase: Clim_0527.
  Agmatine <=> N-Carbamoylputrescine. Agmatine + H2O <=> N-Carbamoylputrescine + Ammonia (R01416, EC 3.5.3.12). Catalysed by agmatine deiminase: Clim_1715.
  Propanoyl-CoA <=> (S)-Methylmalonyl-CoA. ATP + Propanoyl-CoA + HCO3- <=> ADP + Orthophosphate + (S)-Methylmalonyl-CoA (R01859, EC 6.4.1.3). Catalysed by propionyl-CoA carboxylase alpha subunit: Clim_1375.
  Prephenate <=> 3-(4-Hydroxyphenyl)pyruvate. Prephenate + NAD+ <=> 3-(4-Hydroxyphenyl)pyruvate + CO2 + NADH + H+ (R01728, EC 1.3.1.12). Catalysed by prephenate dehydrogenase: Clim_2408.
  Isocitrate <=> Oxalosuccinate. Isocitrate + NADP+ <=> Oxalosuccinate + NADPH + H+ (R01899, EC 1.1.1.42). Catalysed by isocitrate dehydrogenase: Clim_0553.
  Oxalosuccinate <=> 2-Oxoglutarate. Oxalosuccinate <=> 2-Oxoglutarate + CO2 (R00268, EC 1.1.1.42). Catalysed by isocitrate dehydrogenase: Clim_0553.
  (S)-Malate <=> Fumarate. (S)-Malate <=> Fumarate + H2O (R01082, EC 4.2.1.2). Catalysed by fumarate hydratase, class I: Clim_0804; fumarate hydratase, class II: Clim_0795.
  alpha-D-Glucose 6-phosphate <=> beta-D-Glucose 6-phosphate (R02739, EC 5.3.1.9). Catalysed by glucose-6-phosphate isomerase: Clim_0975.
  beta-D-Glucose 6-phosphate <=> D-Glucono-1,5-lactone 6-phosphate. beta-D-Glucose 6-phosphate + NADP+ <=> D-Glucono-1,5-lactone 6-phosphate + NADPH + H+ (R02736, EC 1.1.1.363, 1.1.1.49). Catalysed by glucose-6-phosphate 1-dehydrogenase: Clim_2076.
  D-Glucono-1,5-lactone 6-phosphate <=> 6-Phospho-D-gluconate. D-Glucono-1,5-lactone 6-phosphate + H2O <=> 6-Phospho-D-gluconate (R02035, EC 3.1.1.31). Catalysed by 6-phosphogluconolactonase: Clim_2075.
  6-Phospho-D-gluconate <=> D-Ribulose 5-phosphate. 6-Phospho-D-gluconate + NADP+ <=> D-Ribulose 5-phosphate + CO2 + NADPH + H+ (R01528, EC 1.1.1.44). Catalysed by 6-phosphogluconate dehydrogenase: Clim_2077.
  6-Phospho-D-gluconate <=> D-Ribulose 5-phosphate. 6-Phospho-D-gluconate + NAD+ <=> D-Ribulose 5-phosphate + CO2 + NADH + H+ (R10221, EC 1.1.1.343). Catalysed by 6-phosphogluconate dehydrogenase: Clim_2077.
  beta-D-Glucose 6-phosphate <=> D-Glucono-1,5-lactone 6-phosphate. beta-D-Glucose 6-phosphate + NAD+ <=> D-Glucono-1,5-lactone 6-phosphate + NADH + H+ (R10907, EC 1.1.1.363). Catalysed by glucose-6-phosphate 1-dehydrogenase: Clim_2076.
  alpha-D-Glucose 6-phosphate <=> beta-D-Fructose 6-phosphate (R02740, EC 5.3.1.9). Catalysed by glucose-6-phosphate isomerase: Clim_0975.
  alpha-D-Glucose 6-phosphate <=> D-Fructose 6-phosphate (R13199, EC 5.3.1.9). Catalysed by glucose-6-phosphate isomerase: Clim_0975.
  D-Glucose 6-phosphate <=> D-Glucose. ATP + D-Glucose <=> ADP + D-Glucose 6-phosphate (R00299, EC 2.7.1.2). Catalysed by glucokinase: Clim_2184.
  D-Glucose 6-phosphate <=> D-Fructose 6-phosphate (R00771, EC 5.3.1.9). Catalysed by glucose-6-phosphate isomerase: Clim_0975.
  1D-myo-Inositol 3-phosphate <=> myo-Inositol. 1D-myo-Inositol 3-phosphate + H2O <=> myo-Inositol + Orthophosphate (R01187, EC 3.1.3.25). Catalysed by myo-inositol-1(or 4)-monophosphatase: Clim_0561.
  Starch <=> Maltose + Dextrin. Starch <=> Dextrin + Maltose (R02112, EC 3.2.1.1). Catalysed by maltose alpha-D-glucosyltransferase / alpha-amylase: Clim_2378.
  Maltodextrin <=> Maltose. Maltodextrin + H2O <=> Maltose (R11262, EC 3.2.1.1). Catalysed by maltose alpha-D-glucosyltransferase / alpha-amylase: Clim_2378.
  3,4-Dihydroanhydrorhodovibrin <=> 3',4'-Dihydrorhodovibrin. 3,4-Dihydroanhydrorhodovibrin + H2O <=> 3',4'-Dihydrorhodovibrin (R07528, EC 4.2.1.131). Catalysed by carotenoid 1,2-hydratase: Clim_0360.
  L-Homoserine <=> O-Succinyl-L-homoserine. Succinyl-CoA + L-Homoserine <=> CoA + O-Succinyl-L-homoserine (R01777, EC 2.3.1.46). Catalysed by homoserine O-acetyltransferase/O-succinyltransferase: Clim_1824.
  O-Succinyl-L-homoserine <=> Succinate + L-Cystathionine. O-Succinyl-L-homoserine + L-Cysteine <=> L-Cystathionine + Succinate (R03260, EC 2.5.1.48). Catalysed by cystathionine gamma-synthase: Clim_0667.
  Succinate <=> Succinyl-CoA. ATP + Succinate + CoA <=> ADP + Orthophosphate + Succinyl-CoA (R00405, EC 6.2.1.5). Catalysed by succinyl-CoA synthetase alpha subunit: Clim_0333; succinyl-CoA synthetase beta subunit: Clim_1943.
  Succinate <=> Fumarate. Quinone + Succinate <=> Hydroquinone + Fumarate (R02164, EC 1.3.5.1). Catalysed by succinate dehydrogenase flavoprotein subunit: Clim_2344, Clim_2442; succinate dehydrogenase iron-sulfur subunit: Clim_2343, Clim_2441; succinate dehydrogenase cytochrome b subunit: Clim_2342, Clim_2443.
  Succinate <=> Succinyl-CoA. Succinyl-CoA + Acetate <=> Acetyl-CoA + Succinate (R10343, EC 2.8.3.18). Catalysed by succinyl-CoA:acetate CoA-transferase: Clim_1025.
  gamma-Carotene <=> Chlorobactene. gamma-Carotene + 2 Acceptor <=> Chlorobactene + 2 Reduced acceptor (R07541, EC 1.3.99.39). Catalysed by carotenoid phi-ring synthase / carotenoid chi-ring synthase: Clim_1747.
  Chlorobactene <=> Hydroxychlorobactene. Chlorobactene + H2O <=> Hydroxychlorobactene (R07543, EC 4.2.1.131). Catalysed by carotenoid 1,2-hydratase: Clim_0360.
  Hydroxychlorobactene <=> Hydroxychlorobactene glucoside (R07544). Catalysed by chlorobactene glucosyltransferase: Clim_2168.
  Hydroxychlorobactene glucoside <=> Hydroxychlorobactene glucoside ester (R07545). Catalysed by chlorobactene lauroyltransferase: Clim_1188.
  1'-Hydroxy-gamma-carotene <=> 1'-Hydroxy-gamma-carotene glucoside (R07546). Catalysed by chlorobactene glucosyltransferase: Clim_2168.
  1'-Hydroxy-gamma-carotene glucoside <=> 1'-Hydroxy-gamma-carotene glucoside ester (R07547). Catalysed by chlorobactene lauroyltransferase: Clim_1188.
  Fe-coproporphyrin III <=> Coproporphyrin III. Fe-coproporphyrin III + 2 H+ <=> Coproporphyrin III + Fe2+ (R11329, EC 4.99.1.9). Catalysed by protoporphyrin/coproporphyrin ferrochelatase: Clim_2010.
  Aminofructose 6-phosphate <=> Iminoerythrose 4-phosphate. Aminofructose 6-phosphate + D-Ribose 5-phosphate <=> Iminoerythrose 4-phosphate + Sedoheptulose 7-phosphate (R06590, EC 2.2.1.1). Catalysed by transketolase: Clim_0874, Clim_1184.
  AMP <=> ADP. ATP + AMP <=> 2 ADP (R00127, EC 2.7.4.3). Catalysed by adenylate kinase: Clim_1416.
  IMP <=> 1-(5'-Phosphoribosyl)-5-formamido-4-imidazolecarboxamide. IMP + H2O <=> 1-(5'-Phosphoribosyl)-5-formamido-4-imidazolecarboxamide (R01127, EC 3.5.4.10). Catalysed by phosphoribosylaminoimidazolecarboxamide formyltransferase / IMP cyclohydrolase: Clim_1749.
  IMP <=> Xanthosine 5'-phosphate. IMP + NAD+ + H2O <=> Xanthosine 5'-phosphate + NADH + H+ (R01130, EC 1.1.1.205). Catalysed by IMP dehydrogenase: Clim_1488.
  Xanthosine 5'-phosphate <=> Xanthosine. Xanthosine 5'-phosphate + H2O <=> Xanthosine + Orthophosphate (R02719, EC 3.1.3.5). Catalysed by 5'/3'-nucleotidase: Clim_0401.
  Xanthosine <=> Xanthine. Xanthosine + Orthophosphate <=> Xanthine + alpha-D-Ribose 1-phosphate (R02297, EC 2.4.2.1). Catalysed by purine-nucleoside phosphorylase: Clim_1804.
  L-Asparagine <=> L-Aspartate. L-Asparagine + H2O <=> L-Aspartate + Ammonia (R00485, EC 3.5.1.1). Catalysed by L-asparaginase: Clim_0159.
  5-Phosphoribosylamine <=> 5-Phospho-alpha-D-ribose 1-diphosphate. 5-Phosphoribosylamine + Diphosphate + L-Glutamate <=> L-Glutamine + 5-Phospho-alpha-D-ribose 1-diphosphate + H2O (R01072, EC 2.4.2.14). Catalysed by amidophosphoribosyltransferase: Clim_1771.
  L-Leucine <=> 4-Methyl-2-oxopentanoate. L-Leucine + 2-Oxoglutarate <=> 4-Methyl-2-oxopentanoate + L-Glutamate (R01090, EC 2.6.1.42). Catalysed by branched-chain amino acid aminotransferase: Clim_1869.
  beta-D-Glucose <=> beta-D-Glucose 6-phosphate. ATP + beta-D-Glucose <=> ADP + beta-D-Glucose 6-phosphate (R01600, EC 2.7.1.2). Catalysed by glucokinase: Clim_2184.
  Apo-[acyl-carrier protein] <=> Acyl-carrier protein. CoA + Apo-[acyl-carrier protein] <=> Adenosine 3',5'-bisphosphate + Acyl-carrier protein (R01625, EC 2.7.8.7). Catalysed by holo-[acyl-carrier protein] synthase: Clim_2138.
  alpha-D-Glucose <=> alpha-D-Glucose 6-phosphate. ATP + alpha-D-Glucose <=> ADP + alpha-D-Glucose 6-phosphate (R01786, EC 2.7.1.2). Catalysed by glucokinase: Clim_2184.
  N-Acetylornithine <=> N-Acetyl-L-glutamate 5-semialdehyde. N-Acetylornithine + 2-Oxoglutarate <=> N-Acetyl-L-glutamate 5-semialdehyde + L-Glutamate (R02283, EC 2.6.1.11). Catalysed by acetylornithine/N-succinyldiaminopimelate aminotransferase: Clim_1957.
  5-Phosphoribosylamine <=> 5'-Phosphoribosylglycinamide. ATP + 5-Phosphoribosylamine + Glycine <=> ADP + Orthophosphate + 5'-Phosphoribosylglycinamide (R04144, EC 6.3.4.13). Catalysed by phosphoribosylamine---glycine ligase: Clim_0465.
  5'-Phosphoribosylglycinamide <=> 5'-Phosphoribosyl-N-formylglycinamide. 10-Formyltetrahydrofolate + 5'-Phosphoribosylglycinamide <=> Tetrahydrofolate + 5'-Phosphoribosyl-N-formylglycinamide (R04325, EC 2.1.2.2). Catalysed by phosphoribosylglycinamide formyltransferase 1: Clim_1765.
  5'-Phosphoribosyl-N-formylglycinamide <=> 2-(Formamido)-N1-(5'-phosphoribosyl)acetamidine. ATP + 5'-Phosphoribosyl-N-formylglycinamide + L-Glutamine + H2O <=> ADP + Orthophosphate + 2-(Formamido)-N1-(5'-phosphoribosyl)acetamidine + L-Glutamate (R04463, EC 6.3.5.3). Catalysed by phosphoribosylformylglycinamidine synthase subunit PurS: Clim_1524; phosphoribosylformylglycinamidine synthase subunit PurQ / glutaminase: Clim_1523; phosphoribosylformylglycinamidine synthase subunit PurL: Clim_1205.
  2-(Formamido)-N1-(5'-phosphoribosyl)acetamidine <=> Aminoimidazole ribotide. ATP + 2-(Formamido)-N1-(5'-phosphoribosyl)acetamidine <=> ADP + Orthophosphate + Aminoimidazole ribotide (R04208, EC 6.3.3.1). Catalysed by phosphoribosylformylglycinamidine cyclo-ligase: Clim_2418.
  5-Carboxyamino-1-(5-phospho-D-ribosyl)imidazole <=> 1-(5-Phospho-D-ribosyl)-5-amino-4-imidazolecarboxylate (R07405, EC 5.4.99.18). Catalysed by 5-(carboxyamino)imidazole ribonucleotide mutase: Clim_1953.
  1-(5-Phospho-D-ribosyl)-5-amino-4-imidazolecarboxylate <=> 1-(5'-Phosphoribosyl)-5-amino-4-(N-succinocarboxamide)-imidazole. ATP + 1-(5-Phospho-D-ribosyl)-5-amino-4-imidazolecarboxylate + L-Aspartate <=> ADP + Orthophosphate + 1-(5'-Phosphoribosyl)-5-amino-4-(N-succinocarboxamide)-imidazole (R04591, EC 6.3.2.6). Catalysed by phosphoribosylaminoimidazole-succinocarboxamide synthase: Clim_1182.
  1-(5'-Phosphoribosyl)-5-amino-4-(N-succinocarboxamide)-imidazole <=> 1-(5'-Phosphoribosyl)-5-amino-4-imidazolecarboxamide. 1-(5'-Phosphoribosyl)-5-amino-4-(N-succinocarboxamide)-imidazole <=> Fumarate + 1-(5'-Phosphoribosyl)-5-amino-4-imidazolecarboxamide (R04559, EC 4.3.2.2). Catalysed by adenylosuccinate lyase: Clim_0991.
  1-(5'-Phosphoribosyl)-5-amino-4-imidazolecarboxamide <=> 1-(5'-Phosphoribosyl)-5-formamido-4-imidazolecarboxamide. 10-Formyltetrahydrofolate + 1-(5'-Phosphoribosyl)-5-amino-4-imidazolecarboxamide <=> Tetrahydrofolate + 1-(5'-Phosphoribosyl)-5-formamido-4-imidazolecarboxamide (R04560, EC 2.1.2.3). Catalysed by phosphoribosylaminoimidazolecarboxamide formyltransferase / IMP cyclohydrolase: Clim_1749.
  5'-Phosphoribosylglycinamide <=> 5'-Phosphoribosyl-N-formylglycinamide. Formate + ATP + 5'-Phosphoribosylglycinamide <=> ADP + Orthophosphate + 5'-Phosphoribosyl-N-formylglycinamide (R06974, EC 6.3.1.21). Catalysed by phosphoribosylglycinamide formyltransferase 2: Clim_1707.
  2-Octaprenyl-6-methoxy-1,4-benzoquinone <=> 2-Octaprenyl-3-methyl-6-methoxy-1,4-benzoquinone. 2-Octaprenyl-6-methoxy-1,4-benzoquinone + S-Adenosyl-L-methionine <=> 2-Octaprenyl-3-methyl-6-methoxy-1,4-benzoquinone + S-Adenosyl-L-homocysteine (R04990). Catalysed by demethylmenaquinone methyltransferase / 2-methoxy-6-polyprenyl-1,4-benzoquinol methylase: Clim_2013.
  Protochlorophyllide <=> Divinylprotochlorophyllide. Divinylprotochlorophyllide + 2 H+ <=> Protochlorophyllide (R06271). Catalysed by divinyl protochlorophyllide a 8-vinyl-reductase: Clim_2191.
  Chlorophyllide <=> Protochlorophyllide. Chlorophyllide + Oxidized ferredoxin + 2 ADP + 2 Orthophosphate <=> Protochlorophyllide + Reduced ferredoxin + 2 ATP + 2 H2O (R06282, EC 1.3.7.7). Catalysed by light-independent protochlorophyllide reductase subunit L: Clim_2192; light-independent protochlorophyllide reductase subunit N: Clim_2194; light-independent protochlorophyllide reductase subunit B: Clim_2193.
  Chlorophyllide <=> Chlorophyll a. Chlorophyllide + Phytyl diphosphate <=> Chlorophyll a + Diphosphate (R06284, EC 2.5.1.62). Catalysed by chlorophyll/bacteriochlorophyll a synthase: Clim_0630, Clim_1155.
  Chlorophyllide b <=> Chlorophyll b. Chlorophyllide b + Phytyl diphosphate <=> Chlorophyll b + Diphosphate (R09067, EC 2.5.1.62). Catalysed by chlorophyll/bacteriochlorophyll a synthase: Clim_0630, Clim_1155.
  Chlorophyllide <=> 3-Vinylbacteriochlorophyllide a. Chlorophyllide + 2 Reduced ferredoxin + ATP + H2O + 2 H+ <=> 3-Vinylbacteriochlorophyllide a + 2 Oxidized ferredoxin + ADP + Orthophosphate (R09053, EC 1.3.7.15). Catalysed by 3,8-divinyl chlorophyllide a/chlorophyllide a reductase subunit X: Clim_0897; 3,8-divinyl chlorophyllide a/chlorophyllide a reductase subunit Y: Clim_2035; 3,8-divinyl chlorophyllide a/chlorophyllide a reductase subunit Z: Clim_0157.
  3-Vinylbacteriochlorophyllide a <=> 3-Hydroxyethylbacteriochlorophyllide a. 3-Vinylbacteriochlorophyllide a + H2O <=> 3-Hydroxyethylbacteriochlorophyllide a (R09054, EC 4.2.1.165). Catalysed by 3-vinyl bacteriochlorophyllide hydratase: Clim_0899.
  3-Hydroxyethylbacteriochlorophyllide a <=> Bacteriochlorophyllide a. 3-Hydroxyethylbacteriochlorophyllide a + NAD+ <=> Bacteriochlorophyllide a + NADH + H+ (R09055, EC 1.1.1.396). Catalysed by bacteriochlorophyllide a dehydrogenase: Clim_0898.
  Bacteriochlorophyllide a <=> Geranylgeranyl bacteriochlorophyllide a. Geranylgeranyl diphosphate + Bacteriochlorophyllide a <=> Geranylgeranyl bacteriochlorophyllide a + Diphosphate (R11514, EC 2.5.1.133). Catalysed by chlorophyll/bacteriochlorophyll a synthase: Clim_0630, Clim_1155.
  Chlorophyllide <=> 3-Hydroxyethylchlorophyllide a. Chlorophyllide + H2O <=> 3-Hydroxyethylchlorophyllide a (R09059, EC 4.2.1.165). Catalysed by 3-vinyl bacteriochlorophyllide hydratase: Clim_0899.
  3-Hydroxyethylchlorophyllide a <=> 3-Hydroxyethylbacteriochlorophyllide a. 3-Hydroxyethylchlorophyllide a + 2 Reduced ferredoxin + ATP + H2O + 2 H+ <=> 3-Hydroxyethylbacteriochlorophyllide a + 2 Oxidized ferredoxin + ADP + Orthophosphate (R09060, EC 1.3.7.15). Catalysed by 3,8-divinyl chlorophyllide a/chlorophyllide a reductase subunit X: Clim_0897; 3,8-divinyl chlorophyllide a/chlorophyllide a reductase subunit Y: Clim_2035; 3,8-divinyl chlorophyllide a/chlorophyllide a reductase subunit Z: Clim_0157.
  Chlorophyllide <=> 8-Ethyl-12-methyl-3-vinylbacteriochlorophyllide d. Chlorophyllide + H2O <=> 8-Ethyl-12-methyl-3-vinylbacteriochlorophyllide d + Methanol + CO2 (R09061, EC 3.1.1.100). Catalysed by chlorophyllide a hydrolase: Clim_1212.
  8-Ethyl-12-methyl-3-vinylbacteriochlorophyllide d <=> 8,12-Diethyl-3-vinylbacteriochlorophyllide d. 8-Ethyl-12-methyl-3-vinylbacteriochlorophyllide d + S-Adenosyl-L-methionine <=> 8,12-Diethyl-3-vinylbacteriochlorophyllide d + S-Adenosyl-L-homocysteine (R11507, EC 2.1.1.331). Catalysed by bacteriochlorophyllide d C-12(1)-methyltransferase: Clim_1516.
  8,12-Diethyl-3-vinylbacteriochlorophyllide d <=> 12-Ethyl-8-propyl-3-vinylbacteriochlorophyllide d. 8,12-Diethyl-3-vinylbacteriochlorophyllide d + S-Adenosyl-L-methionine <=> 12-Ethyl-8-propyl-3-vinylbacteriochlorophyllide d + S-Adenosyl-L-homocysteine (R11508, EC 2.1.1.332). Catalysed by bacteriochlorophyllide d C-8(2)-methyltransferase: Clim_1975.
  12-Ethyl-8-propyl-3-vinylbacteriochlorophyllide d <=> 12-Ethyl-8-isobutyl-3-vinylbacteriochlorophyllide d. 12-Ethyl-8-propyl-3-vinylbacteriochlorophyllide d + S-Adenosyl-L-methionine <=> 12-Ethyl-8-isobutyl-3-vinylbacteriochlorophyllide d + S-Adenosyl-L-homocysteine (R11509, EC 2.1.1.332). Catalysed by bacteriochlorophyllide d C-8(2)-methyltransferase: Clim_1975.
  12-Ethyl-8-isobutyl-3-vinylbacteriochlorophyllide d <=> 12-Ethyl-8-isobutylbacteriochlorophyllide d. 12-Ethyl-8-isobutyl-3-vinylbacteriochlorophyllide d + H2O <=> 12-Ethyl-8-isobutylbacteriochlorophyllide d (R11513, EC 4.2.1.169). Catalysed by 3-vinyl bacteriochlorophyllide hydratase: Clim_1974.
  12-Ethyl-8-propyl-3-vinylbacteriochlorophyllide d <=> 12-Ethyl-8-propylbacteriochlorophyllide d. 12-Ethyl-8-propyl-3-vinylbacteriochlorophyllide d + H2O <=> 12-Ethyl-8-propylbacteriochlorophyllide d (R11512, EC 4.2.1.169). Catalysed by 3-vinyl bacteriochlorophyllide hydratase: Clim_1974.
  8,12-Diethyl-3-vinylbacteriochlorophyllide d <=> 8,12-Diethylbacteriochlorophyllide d. 8,12-Diethyl-3-vinylbacteriochlorophyllide d + H2O <=> 8,12-Diethylbacteriochlorophyllide d (R11511, EC 4.2.1.169). Catalysed by 3-vinyl bacteriochlorophyllide hydratase: Clim_1974.
  8-Ethyl-12-methyl-3-vinylbacteriochlorophyllide d <=> 8-Ethyl-12-methylbacteriochlorophyllide d. 8-Ethyl-12-methyl-3-vinylbacteriochlorophyllide d + H2O <=> 8-Ethyl-12-methylbacteriochlorophyllide d (R11510, EC 4.2.1.169). Catalysed by 3-vinyl bacteriochlorophyllide hydratase: Clim_1974.
  Bacteriochlorophyllide d <=> Bacteriochlorophyllide c. Bacteriochlorophyllide d + S-Adenosyl-L-methionine <=> Bacteriochlorophyllide c + S-Adenosyl-L-homocysteine (R09063, EC 2.1.1.333). Catalysed by bacteriochlorophyllide d C-20 methyltransferase: Clim_2496.
  Bacteriochlorophyllide c <=> Bacteriochlorophyll c. Bacteriochlorophyllide c + trans,trans-Farnesyl diphosphate <=> Bacteriochlorophyll c + Diphosphate (R09064, EC 2.5.1.-). Catalysed by bacteriochlorophyll c synthase: Clim_2172.
  Bacteriochlorophyllide d <=> Bacteriochlorophyll d. Bacteriochlorophyllide d + trans,trans-Farnesyl diphosphate <=> Bacteriochlorophyll d + Diphosphate (R09065, EC 2.5.1.-). Catalysed by bacteriochlorophyll c synthase: Clim_2172.
  Bacteriochlorophyll a <=> Geranylgeranyl bacteriochlorophyllide a. Bacteriochlorophyll a + 3 NADP+ <=> Geranylgeranyl bacteriochlorophyllide a + 3 NADPH + 3 H+ (R11226, EC 1.3.1.111). Catalysed by geranylgeranyl diphosphate/geranylgeranyl-bacteriochlorophyllide a reductase: Clim_0022.
  D-Fructose <=> D-Fructose 6-phosphate. ATP + D-Fructose <=> ADP + D-Fructose 6-phosphate (R00760, EC 2.7.1.4). Catalysed by fructokinase: Clim_2519.
  Prephytoene diphosphate <=> all-trans-Phytoene + Diphosphate (R07270, EC 2.5.1.32). Catalysed by 15-cis-phytoene synthase: Clim_1585.
  Enzyme N6-(dihydrolipoyl)lysine + NAD+ <=> Enzyme N6-(lipoyl)lysine + NADH + H+ (R07618, EC 1.8.1.4). Catalysed by dihydrolipoyl dehydrogenase: Clim_1379, Clim_1494.

[Other genes on the map]
  Clim_0457: pyruvate, phosphate dikinase [K01006; EC 2.7.9.1]
  Clim_0170: fatty acid/phospholipid synthesis protein PlsX [K03621; EC 2.3.1.274]
  Clim_1717: Nitrilase/cyanide hydratase and apolipoprotein N-acyltransferase [K12251; EC 3.5.1.53]
  Clim_1149: Rhodanese domain protein [K28982; EC 2.8.1.-]

[Modules complete in this genome]
  Valine/isoleucine biosynthesis, pyruvate => valine / 2-oxobutanoate => isoleucine (M00019)
  Cysteine biosynthesis, serine => cysteine (M00021)
  Tryptophan biosynthesis, chorismate => tryptophan (M00023)
  C10-C20 isoprenoid biosynthesis, bacteria (M00364)
  Menaquinone biosynthesis, chorismate (+ polyprenyl-PP) => menaquinol (M00116)
  Threonine biosynthesis, aspartate => homoserine => threonine (M00018)
  Heme biosynthesis, plants and bacteria, glutamate => heme (M00121)
  Leucine biosynthesis, 2-oxoisovalerate => 2-oxoisocaproate (M00432)
  dTDP-L-Rha biosynthesis, Glc-1P => dTDP-L-Rha (M00793)
  Ergothioneine anaerobic biosynthesis, histidine => ergothioneine (M01063)
